TBepi2754_SEED_model (joshamilton/Hamilton_acI_2017): Nicotinate and nicotinamide metabolism
Organism: an organism or community that the file does not name
7 reactions and 9 genes.
The model file names no subsystems; reactions are grouped by the subsystem or pathway that their identifiers have in BiGG, VMH, KEGG or MetaCyc, so a group may be only a fragment of its pathway.

reaction | equation | compartment | EC | gene rule | PMID
L-aspartate oxidase | L-Aspartate + O2 → H+ + Iminoaspartate + H2O2 | cytosol_0 | 1.4.3.16 | TBepi2754_CDS_2551 | -
quinolinate synthase | Iminoaspartate + Glycerone-phosphate → Quinolinate + H+ + 2 H2O + Phosphate | cytosol_0 | 2.5.1.72 | TBepi2754_CDS_2668 | -
Nicotinate-nucleotide:pyrophosphate phosphoribosyltransferase | Quinolinate + 2 H+ + PRPP → CO2 + Nicotinate ribonucleotide + PPi | cytosol_0 | 2.4.2.19 | TBepi2754_CDS_2552 | -
Nicotinate D-ribonucleoside:orthophosphate ribosyltransferase | Nicotinate D-ribonucleoside + Phosphate ⇌ Ribose 1-phosphate + Niacin | cytosol_0 | 2.4.2.1 | TBepi2754_CDS_1955 | -
N-Ribosylnicotinamide:orthophosphate ribosyltransferase | Phosphate + N-Ribosylnicotinamide ⇌ Ribose 1-phosphate + Nicotinamide | cytosol_0 | 2.4.2.1 | TBepi2754_CDS_1955 | -
NADPH:NAD+ oxidoreductase (B-specific) | NAD + NADPH ⇌ NADP + NADH | cytosol_0 | 1.6.1.2 | (TBepi2754_CDS_2159 or TBepi2754_CDS_1866 or TBepi2754_CDS_1867) or TBepi2754_CDS_1865 | -
ATP:NAD+ 2'-phosphotransferase | ATP + NAD ⇌ NADP + ADP | cytosol_0 | 2.7.1.23 | TBepi2754_CDS_1448 | -